Cardiolipin Biosynthesis CL(11:0/a-17:0/21:0/i-22:0) (SMP0186466)

Organism: Homo sapiens
Category: Metabolite Pathway / Metabolic

Description:
Cardiolipin (CL) is an important component of the inner mitochondrial membrane where it constitutes about 20% of the total lipid composition. It is essential for the optimal function of numerous enzymes that are involved in mitochondrial energy metabolism (Wikipedia). Cardiolipin biosynthesis occurs mainly in the mitochondria, but there also exists an alternative synthesis route for CDP-diacylglycerol that takes place in the endoplasmic reticulum. This second route may supplement this pathway. All membrane-localized enzymes are coloured dark green in the image. First, dihydroxyacetone phosphate (or glycerone phosphate) from glycolysis is used by the cytosolic enzyme glycerol-3-phosphate dehydrogenase [NAD(+)] to synthesize sn-glycerol 3-phosphate. Second, the mitochondrial outer membrane enzyme glycerol-3-phosphate acyltransferase esterifies an acyl-group to the sn-1 position of sn-glycerol 3-phosphate to form 1-acyl-sn-glycerol 3-phosphate (lysophosphatidic acid or LPA). Third, the enzyme 1-acyl-sn-glycerol-3-phosphate acyltransferase converts LPA into phosphatidic acid (PA or 1,2-diacyl-sn-glycerol 3-phosphate) by esterifying an acyl-group to the sn-2 position of the glycerol backbone. PA is then transferred to the inner mitochondrial membrane to continue cardiolipin synthesis. Fourth, magnesium-dependent phosphatidate cytidylyltransferase catalyzes the conversion of PA into CDP-diacylglycerol. Fifth, CDP-diacylglycerol--glycerol-3-phosphate 3-phosphatidyltransferase synthesizes phosphatidylglycerophosphate (PGP). Sixth, phosphatidylglycerophosphatase and protein-tyrosine phosphatase dephosphorylates PGP to form phosphatidylglycerol (PG). Last, cardiolipin synthase catalyzes the synthesis of cardiolipin by transferring a phosphatidyl group from a second CDP-diacylglycerol to PG. It requires a divalent metal cation cofactor.

References:
PMID 16678169, PMID 21173190, PMID 22409430, PMID 18238778, PMID 24549054, PMID 7772607, PMID 14702039, PMID 17974005